Glycerophospholipid metabolism in Escherichia coli cloneA i1 (part 1 of 2)
Subsystem of AGORA2 Escherichia coli cloneA i1, a genome-scale metabolic model of Escherichia coli cloneA i1, version 2.01. It holds 204 reactions and 74 genes.

- 2-Acyl-1-(1-Alkenyl)-Sn-Glycero-3-Phosphate + H2O ⇌ 1-Alkenyl-2-acylglycerol + 2 H+ + phosphate in the cytosol. 2-Acyl-1-(1-alkenyl)-sn-glycero-3-phosphate hydrolase, encoded by WP_024251958.1.
- 1-Alkenyl-2-acylglycerol + CDPcholine ⇌ Choline plasmalogen + CMP + H+ in the cytosol. CDPcholine:1-alkenyl-2-acylglycerol cholinephosphotransferase, encoded by WP_001333061.1.
- 1-alkyl-sn-glycerol 3-phosphate(1-) + Acetyl-CoA + H+ ⇌ 2-Acetyl-1-alkyl-sn-glycero-3-phosphate + CoA in the cytosol. Acetyl-CoA:1-alkyl-sn-glycero-3-phosphate 2-O-acetyltransferase, encoded by I01_RS13285 or WP_000989443.1.
- 14-methyl-hexa-decanoyl-ACP + CoA ⇌ acyl carrier protein + fa12coa,Anteiso-C17:0 CoA Anteisoheptadecanoyl-CoA in the cytosol. 14-methyl-hexa-decanoyl-ACP[acyl-carrier-protein] transferase (EC 2.3.1.180), encoded by I01_RS16135.
- 2-methylbutanoyl-CoA(4-) + acyl carrier protein ⇌ 2-methylbutanoyl-ACP,2-methylbutyryl-ACP + CoA in the cytosol. 2-methylbutanoyl-CoA[acyl-carrier-protein] transferase (EC 2.3.1.180), encoded by I01_RS16135.
- 12-methyl-tetra-decanoyl-ACP + CoA ⇌ acyl carrier protein + fa4coa,Anteiso-C15:0 CoA Anteisopentadecanoyl-CoA in the cytosol. 12-methyl-tetra-decanoyl-ACP[acyl-carrier-protein] transferase (EC 2.3.1.180), encoded by I01_RS16135.
- acyl carrier protein + isobutyryl-CoA(4-) ⇌ 2-methylpropionyl-ACP,isobutyryl-ACP + CoA in the cytosol. 2-methylpropionyl-CoA[acyl-carrier-protein] transferase (EC 2.3.1.180), encoded by I01_RS16135.
- 14-methyl-pentadecanoyl-ACP + CoA ⇌ acyl carrier protein + fa6coa,Iso-C16:0 CoA Isohexadecanoyl-CoA in the cytosol. 14-methyl-pentadecanoyl-ACP[acyl-carrier-protein] transferase (EC 2.3.1.180), encoded by I01_RS16135.
- 15-methyl-hexa-decanoyl-ACP + CoA ⇌ acyl carrier protein + fa11coa, Iso-C17:0 CoA Isoheptadecanoyl-CoA in the cytosol. 15-methyl-hexa-decanoyl-ACP[acyl-carrier-protein] transferase (EC 2.3.1.180), encoded by I01_RS16135.
- 13-methyl-tetra-decanoyl-ACP + CoA ⇌ acyl carrier protein + fa3coa,Iso-C15:0 CoA Isopentadecanoyl-CoA in the cytosol. 13-methyl-tetra-decanoyl-ACP[acyl-carrier-protein] transferase (EC 2.3.1.180), encoded by I01_RS16135.
- 12-methyl-tridecanoyl-ACP + CoA ⇌ acyl carrier protein + fa1coa,Iso-C14:0 CoA Isotetradecanoyl-CoA in the cytosol. 12-methyl-tridecanoyl-ACP[acyl-carrier-protein] transferase (EC 2.3.1.180), encoded by I01_RS16135.
- acyl carrier protein + Isovaleryl-CoA ⇌ 3-methylbutanoyl-ACP,isovaleryl-ACP + CoA in the cytosol. 3-methylbutanoyl-CoA[acyl-carrier-protein] transferase (EC 2.3.1.180), encoded by I01_RS16135.
- CoA + Palmitoyl-ACP (n-C16:0ACP) ⇌ acyl carrier protein + Palmitoyl-CoA (n-C16:0CoA) in the cytosol. hexadecanoyl-ACP[acyl-carrier-protein] transferase (EC 2.3.1.180), encoded by I01_RS16135.
- CoA + Octadecanoyl-ACP (n-C18:0ACP) ⇌ acyl carrier protein + Stearoyl-CoA (n-C18:0CoA) in the cytosol. stearyl-ACP[acyl-carrier-protein] transferase (EC 2.3.1.180), encoded by I01_RS16135.
- CoA + Myristoyl-ACP (n-C14:0ACP) ⇌ acyl carrier protein + Tetradecanoyl-CoA (n-C14:0CoA) in the cytosol. tetradecanoyl-ACP[acyl-carrier-protein] transferase (EC 2.3.1.180), encoded by I01_RS16135.
- 1-tetradecanoyl-sn-glycerol 3-phosphate + Tetradecanoyl-CoA (n-C14:0CoA) → CoA + 1,2-ditetradecanoyl-sn-glycerol 3-phosphate in the cytosol. myristoyl-1-acylglycerol-3-phosphate O-acyltransferase (EC 2.3.1.51), encoded by WP_000965712.1 or I01_RS06650.
- CTP + H+ + 1,2-ditetradecanoyl-sn-glycerol 3-phosphate → CDP-1,2-ditetradecanoylglycerol + Diphosphate in the cytosol. CDP-diacylglycerol synthetase (n-C14:0) (EC 2.7.7.41), encoded by I01_RS19965 or WP_000922441.1 or I01_RS14645.
- CDP-1,2-ditetradecanoylglycerol + H2O → CMP + 2 H+ + 1,2-ditetradecanoyl-sn-glycerol 3-phosphate in the cytosol. CDP-Diacylglycerol pyrophostatase (n-C14:0) (EC 3.6.1.26), encoded by WP_000709001.1 or I01_RS02410.
- CDP-1,2-ditetradecanoylglycerol + Glycerol 3-phosphate → CMP + H+ + Phosphatidylglycerophosphate (ditetradecanoyl, n-C14:0) in the cytosol. Phosphatidylglycerol synthase (n-C14:0) (EC 2.7.8.5), encoded by I01_RS12525 or WP_001160187.1 or I01_RS14650.
- H2O + Phosphatidylglycerophosphate (ditetradecanoyl, n-C14:0) → Phosphatidylglycerol (ditetradecanoyl, n-C14:0) + phosphate in the cytosol. phosphatidylglycerol phosphate phosphatase (n-C14:0) (EC 3.1.3.27), encoded by (WP_000154049.1 or I01_RS18955) or (I01_RS15035 or WP_001256553.1).
- 2 Phosphatidylglycerol (ditetradecanoyl, n-C14:0) ⇌ cardiolipin (tetratetradecanoyl, n-C14:0) + Glycerol in the cytosol. myristoyl-cardiolipin synthase (EC 2.7.8.-), encoded by I01_RS15340 or I01_RS17485.
- 2 Phosphatidylglycerol (dihexadecanoyl, n-C16:0) ⇌ cardiolipin (tetrahexadecanoyl, n-C16:0) + Glycerol in the cytosol. palmitoyl-cardiolipin synthase (EC 2.7.8.-), encoded by I01_RS17485 or I01_RS15340.
- 2 Phosphatidylglycerol (dioctadecanoyl, n-C18:0) ⇌ cardiolipin (tetraoctadecanoyl, n-C18:0) + Glycerol in the cytosol. stearoyl-cardiolipin synthase (EC 2.7.8.-), encoded by I01_RS15340 or I01_RS17485.
- 2 Phosphatidylglycerol (12-methyl-tetradecanoyl, anteiso-C15) ⇌ cardiolipin (12-methyl-tetradecanoyl, anteiso-C15) + Glycerol in the cytosol. anteisopentadecanoyl-cardiolipin synthase (EC 2.7.8.-), encoded by I01_RS15340 or I01_RS17485.
- 2 Phosphatidylglycerol (14-methyl-hexadecanoyl, anteiso-C17) ⇌ cardiolipin (14-methyl-hexadecanoyl, anteiso-C17) + Glycerol in the cytosol. anteisoheptadecanoyl-cardiolipin synthase (EC 2.7.8.-), encoded by I01_RS15340 or I01_RS17485.
- 2 Phosphatidylglycerol (12-methyltridecanoyl, iso-C14) ⇌ cardiolipin (12-methyl-tridecanoyl, iso-C14) + Glycerol in the cytosol. isotetradecanoyl-cardiolipin synthase (EC 2.7.8.-), encoded by I01_RS17485 or I01_RS15340.
- 2 Phosphatidylglycerol (13-methyltetradecanoyl, iso-C15) ⇌ cardiolipin (13-methyl-tetradecanoyl, iso-C15) + Glycerol in the cytosol. isopentadecanoyl-cardiolipin synthase (EC 2.7.8.-), encoded by I01_RS17485 or I01_RS15340.
- 2 Phosphatidylglycerol (14-methylpentadecanoyl, iso-C16) ⇌ cardiolipin (14-methyl-pentadecanoyl, iso-C16) + Glycerol in the cytosol. isohexadecanoyl-cardiolipin synthase (EC 2.7.8.-), encoded by I01_RS17485 or I01_RS15340.
- 2 Phosphatidylglycerol (15-methyl-hexadecanoyl, iso-C17) ⇌ cardiolipin (15-methyl-hexadecanoyl, iso-C17) + Glycerol in the cytosol. isoheptadecanoyl-cardiolipin synthase (EC 2.7.8.-), encoded by I01_RS15340 or I01_RS17485.
- Glycerol + NAD+ → glycerone + H+ + NADH in the cytosol. Glycerol dehydrogenase (EC 1.1.1.6), encoded by I01_RS18230 or I01_RS18230.
- ATP + Glycerol → ADP + Glycerol 3-phosphate + H+ in the cytosol. Glycerol Kinase (EC 2.7.1.30), encoded by I01_RS02370 or WP_000136788.1.
- Dodecanoyl-ACP (n-C12:0ACP) + Glycerol 3-phosphate → 1-acyl-sn-glycerol 3-phosphate(2-) + acyl carrier protein in the cytosol. glycerol-3-phosphate acyltransferase (C12:0) (EC 2.3.1.15), encoded by (WP_001272796.1 or I01_RS01830) or (I01_RS16145 and I01_RS06415).
- 1-acyl-sn-glycerol 3-phosphate(2-) + Dodecanoyl-ACP (n-C12:0ACP) → acyl carrier protein + 1,2-didodecanoyl-sn-glycerol 3-phosphate in the cytosol. 1-tetradecanoyl-sn-glycerol 3-phosphate O-acyltransferase (n-C12:0) (EC 2.3.1.51), encoded by WP_000965712.1 or I01_RS06650.
- CTP + H+ + 1,2-didodecanoyl-sn-glycerol 3-phosphate → CDP-1,2-didodecanoylglycerol + Diphosphate in the cytosol. CDP-diacylglycerol synthetase (n-C12:0) (EC 2.7.7.41), encoded by WP_000922441.1 or I01_RS14645 or I01_RS19965.
- CDP-1,2-didodecanoylglycerol + H2O → CMP + 2 H+ + 1,2-didodecanoyl-sn-glycerol 3-phosphate in the cytosol. CDP-Diacylglycerol pyrophostatase (n-C12:0) (EC 3.6.1.26), encoded by I01_RS02410 or WP_000709001.1.
- CDP-1,2-didodecanoylglycerol + Glycerol 3-phosphate → CMP + H+ + Phosphatidylglycerophosphate (didodecanoyl, n-C12:0) in the cytosol. Phosphatidylglycerol synthase (n-C12:0) (EC 2.7.8.5), encoded by I01_RS12525 or WP_001160187.1 or I01_RS14650.
- H2O + Phosphatidylglycerophosphate (didodecanoyl, n-C12:0) → Phosphatidylglycerol (didodecanoyl, n-C12:0) + phosphate in the cytosol. phosphatidylglycerol phosphate phosphatase (n-C14:0) (EC 3.1.3.27), encoded by (I01_RS18955 or WP_000154049.1) or (WP_001256553.1 or I01_RS15035).
- CDP-1,2-didodecanoylglycerol + L-serine → CMP + H+ + phosphatidylserine (didodecanoyl, n-C12:0) in the cytosol. Phosphatidylserine syntase (n-C12:0) (EC 2.7.8.8), encoded by I01_RS08930.
- H+ + phosphatidylserine (didodecanoyl, n-C12:0) → CO2 + phosphatidylethanolamine (didodecanoyl, n-C12:0) in the cytosol. Phosphatidylserine decarboxylase (n-C12:0) (EC 4.1.1.65), encoded by I01_RS00915.
- 1-acyl-sn-glycerol 3-phosphate(2-) + H2O → laurate + Glycerol 3-phosphate + H+ in the cytosol. Lysophospholipase L1 (2-acylglycerophosphotidate, n-C12:0) (EC 3.1.1.5), encoded by WP_000487668.1 or I01_RS02905.
- Glycerol 3-phosphate + Myristoyl-ACP (n-C14:0ACP) → 1-tetradecanoyl-sn-glycerol 3-phosphate + acyl carrier protein in the cytosol. glycerol-3-phosphate acyltransferase (C14:0) (EC 2.3.1.15), encoded by (I01_RS01830 or WP_001272796.1) or (I01_RS16145 and I01_RS06415).
- 1-tetradecanoyl-sn-glycerol 3-phosphate + Myristoyl-ACP (n-C14:0ACP) → acyl carrier protein + 1,2-ditetradecanoyl-sn-glycerol 3-phosphate in the cytosol. 1-tetradecanoyl-sn-glycerol 3-phosphate O-acyltransferase (n-C14:0) (EC 2.3.1.51), encoded by WP_000965712.1 or I01_RS06650.
- 1-tetradecanoyl-sn-glycerol 3-phosphate + H2O → Glycerol 3-phosphate + H+ + tetradecanoate (n-C14:0) in the cytosol. Lysophospholipase L1 (2-acylglycerophosphotidate, n-C14:0) (EC 3.1.1.5), encoded by I01_RS02905 or WP_000487668.1.
- Glycerol 3-phosphate + cis-tetradec-7-enoyl-[acyl-carrier protein] (n-C14:1) → 1-tetradec-7-enoyl-sn-glycerol 3-phosphate + acyl carrier protein in the cytosol. glycerol-3-phosphate acyltransferase (C14:1) (EC 2.3.1.15), encoded by (I01_RS01830 or WP_001272796.1) or (I01_RS16145 and I01_RS06415).
- 1-tetradec-7-enoyl-sn-glycerol 3-phosphate + cis-tetradec-7-enoyl-[acyl-carrier protein] (n-C14:1) → acyl carrier protein + 1,2-ditetradec-7-enoyl-sn-glycerol 3-phosphate in the cytosol. 1-tetradec-7-enoyl-sn-glycerol 3-phosphate O-acyltransferase (n-C14:1) (EC 2.3.1.51), encoded by WP_000965712.1 or I01_RS06650.
- CTP + H+ + 1,2-ditetradec-7-enoyl-sn-glycerol 3-phosphate → CDP-1,2-ditetradec-7-enoylglycerol + Diphosphate in the cytosol. CDP-diacylglycerol synthetase (n-C14:1) (EC 2.7.7.41), encoded by I01_RS19965 or WP_000922441.1 or I01_RS14645.
- CDP-1,2-ditetradec-7-enoylglycerol + H2O → CMP + 2 H+ + 1,2-ditetradec-7-enoyl-sn-glycerol 3-phosphate in the cytosol. CDP-Diacylglycerol pyrophostatase (n-C14:1) (EC 3.6.1.26), encoded by WP_000709001.1 or I01_RS02410.
- CDP-1,2-ditetradec-7-enoylglycerol + Glycerol 3-phosphate → CMP + H+ + Phosphatidylglycerophosphate (ditetradec-7-enoyl, n-C14:1) in the cytosol. Phosphatidylglycerol synthase (n-C14:1) (EC 2.7.8.5), encoded by I01_RS12525 or WP_001160187.1 or I01_RS14650.
- H2O + Phosphatidylglycerophosphate (ditetradec-7-enoyl, n-C14:1) → Phosphatidylglycerol (ditetradec-7-enoyl, n-C14:1) + phosphate in the cytosol. phosphatidylglycerol phosphate phosphatase (n-C14:1) (EC 3.1.3.27), encoded by (WP_000154049.1 or I01_RS18955) or (I01_RS15035 or WP_001256553.1).
- CDP-1,2-ditetradec-7-enoylglycerol + L-serine → CMP + H+ + phosphatidylserine (ditetradec-7-enoyl, n-C14:1) in the cytosol. Phosphatidylserine syntase (n-C14:1) (EC 2.7.8.8), encoded by I01_RS08930.
- H+ + phosphatidylserine (ditetradec-7-enoyl, n-C14:1) → CO2 + phosphatidylethanolamine (ditetradec-7-enoyl, n-C14:1) in the cytosol. Phosphatidylserine decarboxylase (n-C14:1) (EC 4.1.1.65), encoded by I01_RS00915.
- 1-tetradec-7-enoyl-sn-glycerol 3-phosphate + H2O → Glycerol 3-phosphate + H+ + tetradecenoate (n-C14:1) in the cytosol. Lysophospholipase L1 (2-acylglycerophosphotidate, n-C14:1) (EC 3.1.1.5), encoded by WP_000487668.1 or I01_RS02905.
- Glycerol 3-phosphate + Palmitoyl-ACP (n-C16:0ACP) → 1-hexadecanoyl-sn-glycerol 3-phosphate + acyl carrier protein in the cytosol. glycerol-3-phosphate acyltransferase (C16:0) (EC 2.3.1.15), encoded by (I01_RS01830 or WP_001272796.1) or (I01_RS16145 and I01_RS06415).
- 1-hexadecanoyl-sn-glycerol 3-phosphate + Palmitoyl-CoA (n-C16:0CoA) → CoA + 1,2-dihexadecanoyl-sn-glycerol 3-phosphate in the cytosol. palmitoyl-1-acylglycerol-3-phosphate O-acyltransferase (EC 2.3.1.51), encoded by WP_000965712.1 or I01_RS06650.
- CTP + H+ + 1,2-dihexadecanoyl-sn-glycerol 3-phosphate → CDP-1,2-dihexadecanoylglycerol + Diphosphate in the cytosol. CDP-diacylglycerol synthetase (n-C16:0) (EC 2.7.7.41), encoded by I01_RS19965 or WP_000922441.1 or I01_RS14645.
- CDP-1,2-dihexadecanoylglycerol + H2O → CMP + 2 H+ + 1,2-dihexadecanoyl-sn-glycerol 3-phosphate in the cytosol. CDP-Diacylglycerol pyrophostatase (n-C16:0) (EC 3.6.1.26), encoded by WP_000709001.1 or I01_RS02410.
- CDP-1,2-dihexadecanoylglycerol + Glycerol 3-phosphate → CMP + H+ + Phosphatidylglycerophosphate (dihexadecanoyl, n-C16:0) in the cytosol. Phosphatidylglycerol synthase (n-C16:0) (EC 2.7.8.5), encoded by WP_001160187.1 or I01_RS12525 or I01_RS14650.
- H2O + Phosphatidylglycerophosphate (dihexadecanoyl, n-C16:0) → Phosphatidylglycerol (dihexadecanoyl, n-C16:0) + phosphate in the cytosol. phosphatidylglycerol phosphate phosphatase (n-C16:0) (EC 3.1.3.27), encoded by (I01_RS18955 or WP_000154049.1) or (I01_RS15035 or WP_001256553.1).
- CDP-1,2-dihexadecanoylglycerol + L-serine → CMP + H+ + phosphatidylserine (dihexadecanoyl, n-C16:0) in the cytosol. Phosphatidylserine syntase (n-C16:0) (EC 2.7.8.8), encoded by I01_RS08930.
- H+ + phosphatidylserine (dihexadecanoyl, n-C16:0) → CO2 + phosphatidylethanolamine (dihexadecanoyl, n-C16:0) in the cytosol. Phosphatidylserine decarboxylase (n-C16:0) (EC 4.1.1.65), encoded by I01_RS00915.
- 1-hexadecanoyl-sn-glycerol 3-phosphate + Palmitoyl-ACP (n-C16:0ACP) → acyl carrier protein + 1,2-dihexadecanoyl-sn-glycerol 3-phosphate in the cytosol. 1-hexadecanoyl-sn-glycerol 3-phosphate O-acyltransferase (n-C16:0) (EC 2.3.1.51), encoded by WP_000965712.1 or I01_RS06650.
- 1-hexadecanoyl-sn-glycerol 3-phosphate + H2O → Glycerol 3-phosphate + H+ + Hexadecanoate (n-C16:0) in the cytosol. Lysophospholipase L1 (2-acylglycerophosphotidate, n-C16:0) (EC 3.1.1.5), encoded by I01_RS02905 or WP_000487668.1.
- Glycerol 3-phosphate + cis-hexadec-9-enoyl-[acyl-carrier protein] (n-C16:1) → 1-hexadec-9-enoyl-sn-glycerol 3-phosphate + acyl carrier protein in the cytosol. glycerol-3-phosphate acyltransferase (C16:1) (EC 2.3.1.15), encoded by (WP_001272796.1 or I01_RS01830) or (I01_RS06415 and I01_RS16145).
- 1-hexadec-9-enoyl-sn-glycerol 3-phosphate + cis-hexadec-9-enoyl-[acyl-carrier protein] (n-C16:1) → acyl carrier protein + 1,2-dihexadec-9-enoyl-sn-glycerol 3-phosphate in the cytosol. 1-hexadec-7-enoyl-sn-glycerol 3-phosphate O-acyltransferase (n-C16:1) (EC 2.3.1.51), encoded by WP_000965712.1 or I01_RS06650.
- CTP + H+ + 1,2-dihexadec-9-enoyl-sn-glycerol 3-phosphate → CDP-1,2-dihexadec-9-enoylglycerol + Diphosphate in the cytosol. CDP-diacylglycerol synthetase (n-C16:1) (EC 2.7.7.41), encoded by I01_RS19965 or WP_000922441.1 or I01_RS14645.
- CDP-1,2-dihexadec-9-enoylglycerol + H2O → CMP + 2 H+ + 1,2-dihexadec-9-enoyl-sn-glycerol 3-phosphate in the cytosol. CDP-Diacylglycerol pyrophostatase (n-C16:1) (EC 3.6.1.26), encoded by I01_RS02410 or WP_000709001.1.
- CDP-1,2-dihexadec-9-enoylglycerol + Glycerol 3-phosphate → CMP + H+ + Phosphatidylglycerophosphate (dihexadec-9-enoyl, n-C16:1) in the cytosol. Phosphatidylglycerol synthase (n-C16:1) (EC 2.7.8.5), encoded by I01_RS14650 or WP_001160187.1 or I01_RS12525.
- H2O + Phosphatidylglycerophosphate (dihexadec-9-enoyl, n-C16:1) → Phosphatidylglycerol (dihexadec-9-enoyl, n-C16:1) + phosphate in the cytosol. phosphatidylglycerol phosphate phosphatase (n-C16:1) (EC 3.1.3.27), encoded by (I01_RS18955 or WP_000154049.1) or (I01_RS15035 or WP_001256553.1).
- CDP-1,2-dihexadec-9-enoylglycerol + L-serine → CMP + H+ + phosphatidylserine (dihexadec-9-enoyl, n-C16:1) in the cytosol. Phosphatidylserine syntase (n-C16:1) (EC 2.7.8.8), encoded by I01_RS08930.
- H+ + phosphatidylserine (dihexadec-9-enoyl, n-C16:1) → CO2 + phosphatidylethanolamine (dihexadec-9enoyl, n-C16:1) in the cytosol. Phosphatidylserine decarboxylase (n-C16:1) (EC 4.1.1.65), encoded by I01_RS00915.
- 1-hexadec-9-enoyl-sn-glycerol 3-phosphate + H2O → Glycerol 3-phosphate + H+ + Hexadecenoate (n-C16:1) in the cytosol. Lysophospholipase L1 (2-acylglycerophosphotidate, n-C16:1) (EC 3.1.1.5), encoded by WP_000487668.1 or I01_RS02905.
- Glycerol 3-phosphate + Octadecanoyl-ACP (n-C18:0ACP) → 1-octadecanoyl-sn-glycerol 3-phosphate + acyl carrier protein in the cytosol. glycerol-3-phosphate acyltransferase (C18:0) (EC 2.3.1.15), encoded by (WP_001272796.1 or I01_RS01830) or (I01_RS16145 and I01_RS06415).
- 1-octadecanoyl-sn-glycerol 3-phosphate + Stearoyl-CoA (n-C18:0CoA) → CoA + 1,2-dioctadecanoyl-sn-glycerol 3-phosphate in the cytosol. stearoyl-1-acylglycerol-3-phosphate O-acyltransferase (EC 2.3.1.51), encoded by WP_000965712.1 or I01_RS06650.
- CTP + H+ + 1,2-dioctadecanoyl-sn-glycerol 3-phosphate → CDP-1,2-dioctadecanoylglycerol + Diphosphate in the cytosol. CDP-diacylglycerol synthetase (n-C18:0) (EC 2.7.7.41), encoded by I01_RS14645 or WP_000922441.1 or I01_RS19965.
- CDP-1,2-dioctadecanoylglycerol + H2O → CMP + 2 H+ + 1,2-dioctadecanoyl-sn-glycerol 3-phosphate in the cytosol. CDP-Diacylglycerol pyrophostatase (n-C18:0) (EC 3.6.1.26), encoded by I01_RS02410 or WP_000709001.1.
- CDP-1,2-dioctadecanoylglycerol + Glycerol 3-phosphate → CMP + H+ + Phosphatidylglycerophosphate (dioctadecanoyl, n-C18:0) in the cytosol. Phosphatidylglycerol synthase (n-C18:0) (EC 2.7.8.5), encoded by I01_RS14650 or I01_RS12525 or WP_001160187.1.
- H2O + Phosphatidylglycerophosphate (dioctadecanoyl, n-C18:0) → Phosphatidylglycerol (dioctadecanoyl, n-C18:0) + phosphate in the cytosol. phosphatidylglycerol phosphate phosphatase (n-C18:0) (EC 3.1.3.27), encoded by (WP_000154049.1 or I01_RS18955) or (I01_RS15035 or WP_001256553.1).
- CDP-1,2-dioctadecanoylglycerol + L-serine → CMP + H+ + phosphatidylserine (dioctadecanoyl, n-C18:0) in the cytosol. Phosphatidylserine syntase (n-C18:0) (EC 2.7.8.8), encoded by I01_RS08930.
- H+ + phosphatidylserine (dioctadecanoyl, n-C18:0) → CO2 + phosphatidylethanolamine (dioctadecanoyl, n-C18:0) in the cytosol. Phosphatidylserine decarboxylase (n-C18:0) (EC 4.1.1.65), encoded by I01_RS00915.
- 1-octadecanoyl-sn-glycerol 3-phosphate + Octadecanoyl-ACP (n-C18:0ACP) → acyl carrier protein + 1,2-dioctadecanoyl-sn-glycerol 3-phosphate in the cytosol. 1-octadecanoyl-sn-glycerol 3-phosphate O-acyltransferase (n-C18:0) (EC 2.3.1.51), encoded by WP_000965712.1 or I01_RS06650.
- 1-octadecanoyl-sn-glycerol 3-phosphate + H2O → Glycerol 3-phosphate + H+ + octadecanoate (n-C18:0) in the cytosol. Lysophospholipase L1 (2-acylglycerophosphotidate, n-C18:0) (EC 3.1.1.5), encoded by WP_000487668.1 or I01_RS02905.
- Glycerol 3-phosphate + cis-octadec-11-enoyl-[acyl-carrier protein] (n-C18:1) → 1-octadec-11-enoyl-sn-glycerol 3-phosphate + acyl carrier protein in the cytosol. glycerol-3-phosphate acyltransferase (C18:1) (EC 2.3.1.15), encoded by (I01_RS01830 or WP_001272796.1) or (I01_RS06415 and I01_RS16145).
- 1-octadec-11-enoyl-sn-glycerol 3-phosphate + cis-octadec-11-enoyl-[acyl-carrier protein] (n-C18:1) → acyl carrier protein + 1,2-dioctadec-11-enoyl-sn-glycerol 3-phosphate in the cytosol. 1-octadec-7-enoyl-sn-glycerol 3-phosphate O-acyltransferase (n-C18:1) (EC 2.3.1.51), encoded by I01_RS06650 or WP_000965712.1.
- CTP + H+ + 1,2-dioctadec-11-enoyl-sn-glycerol 3-phosphate → CDP-1,2-dioctadec-11-enoylglycerol + Diphosphate in the cytosol. CDP-diacylglycerol synthetase (n-C18:1) (EC 2.7.7.41), encoded by I01_RS19965 or WP_000922441.1 or I01_RS14645.
- CDP-1,2-dioctadec-11-enoylglycerol + H2O → CMP + 2 H+ + 1,2-dioctadec-11-enoyl-sn-glycerol 3-phosphate in the cytosol. CDP-Diacylglycerol pyrophostatase (n-C18:1) (EC 3.6.1.26), encoded by I01_RS02410 or WP_000709001.1.
- CDP-1,2-dioctadec-11-enoylglycerol + Glycerol 3-phosphate → CMP + H+ + Phosphatidylglycerophosphate (dioctadec-11-enoyl, n-C18:1) in the cytosol. Phosphatidylglycerol synthase (n-C18:1) (EC 2.7.8.5), encoded by WP_001160187.1 or I01_RS12525 or I01_RS14650.
- H2O + Phosphatidylglycerophosphate (dioctadec-11-enoyl, n-C18:1) → Phosphatidylglycerol (dioctadec-11-enoyl, n-C18:1) + phosphate in the cytosol. phosphatidylglycerol phosphate phosphatase (n-C18:1) (EC 3.1.3.27), encoded by (I01_RS18955 or WP_000154049.1) or (WP_001256553.1 or I01_RS15035).
- CDP-1,2-dioctadec-11-enoylglycerol + L-serine → CMP + H+ + phosphatidylserine (dioctadec-11-enoyl, n-C18:1) in the cytosol. Phosphatidylserine syntase (n-C18:1) (EC 2.7.8.8), encoded by I01_RS08930.
- H+ + phosphatidylserine (dioctadec-11-enoyl, n-C18:1) → CO2 + phosphatidylethanolamine (dioctadec-11-enoyl, n-C18:1) in the cytosol. Phosphatidylserine decarboxylase (n-C18:1) (EC 4.1.1.65), encoded by I01_RS00915.
- 1-octadec-11-enoyl-sn-glycerol 3-phosphate + H2O → Glycerol 3-phosphate + H+ + octadecenoate (n-C18:1) in the cytosol. Lysophospholipase L1 (2-acylglycerophosphotidate, n-C18:1) (EC 3.1.1.5), encoded by WP_000487668.1 or I01_RS02905.
- fa4coa,Anteiso-C15:0 CoA Anteisopentadecanoyl-CoA + Glycerol 3-phosphate + H+ → 1-anteisopentadecanoyl-sn-glycerol 3-phosphate (12-methyl-tetradecanoyl, anteiso-C15) + CoA in the cytosol. anteisopentadecanoyl-glycerol-3-phosphate O-acyltransferase (EC 2.3.1.15), encoded by (WP_001272796.1 or I01_RS01830) or (I01_RS16145 and I01_RS06415).
- 1-anteisopentadecanoyl-sn-glycerol 3-phosphate (12-methyl-tetradecanoyl, anteiso-C15) + fa4coa,Anteiso-C15:0 CoA Anteisopentadecanoyl-CoA → CoA + H+ + 1,2-dianteisopentadecanoyl-sn-glycerol 3-phosphate (12-methyl-tetradecanoyl, anteiso-C15) in the cytosol. anteisopentadecanoyl-1-acylglycerol-3-phosphate O-acyltransferase (EC 2.3.1.51), encoded by I01_RS06650 or WP_000965712.1.
- CTP + H+ + 1,2-dianteisopentadecanoyl-sn-glycerol 3-phosphate (12-methyl-tetradecanoyl, anteiso-C15) → CDP-1,2-dianteisopentadecanoylglycerol (12-methyl-tetradecanoyl, anteiso-C15) + Diphosphate in the cytosol. anteisopentadecanoyl-phosphatidate cytidylyltransferase (EC 2.7.7.41), encoded by I01_RS19965 or WP_000922441.1 or I01_RS14645.
- CDP-1,2-dianteisopentadecanoylglycerol (12-methyl-tetradecanoyl, anteiso-C15) + Glycerol 3-phosphate → CMP + H+ + Phosphatidylglycerophosphate (12-methyl-tetradecanoyl, anteiso-C15) in the cytosol. anteisopentadecanoyl-CDPdiacylglycerolsn-glycerol-3-phosphate 3-phosphatidyltransferase (EC 2.7.8.5), encoded by I01_RS14650 or I01_RS12525 or WP_001160187.1.
- H2O + Phosphatidylglycerophosphate (12-methyl-tetradecanoyl, anteiso-C15) → Phosphatidylglycerol (12-methyl-tetradecanoyl, anteiso-C15) + phosphate in the cytosol. anteisopentadecanoyl-Phosphatidylglycerophosphate phosphohydrolase (EC 3.1.3.27), encoded by (WP_000154049.1 or I01_RS18955) or (WP_001256553.1 or I01_RS15035).
- CDP-1,2-dianteisopentadecanoylglycerol (12-methyl-tetradecanoyl, anteiso-C15) + L-serine → CMP + H+ + Phosphatidylserine (12-methyl-tetradecanoyl, anteiso-C15) in the cytosol. anteisopentadecanoyl-CDPdiacylglycerol-serine O-phosphatidyltransferase (EC 2.7.8.8), encoded by I01_RS08930.
- H+ + Phosphatidylserine (12-methyl-tetradecanoyl, anteiso-C15) → CO2 + Phosphatidylethanolamine (12-methyl-tetradecanoyl, anteiso-C15) in the cytosol. anteisopentadecanoyl-phosphatidylserine decarboxylase (EC 4.1.1.65), encoded by I01_RS00915.
- fa12coa,Anteiso-C17:0 CoA Anteisoheptadecanoyl-CoA + Glycerol 3-phosphate → 1-anteisoheptadecanoyl-sn-glycerol 3-phosphate (14-methyl-hexadecanoyl, anteiso-C17) + CoA in the cytosol. anteisoheptadecanoyl-glycerol-3-phosphate O-acyltransferase (EC 2.3.1.15), encoded by (WP_001272796.1 or I01_RS01830) or (I01_RS16145 and I01_RS06415).
- 1-anteisoheptadecanoyl-sn-glycerol 3-phosphate (14-methyl-hexadecanoyl, anteiso-C17) + fa12coa,Anteiso-C17:0 CoA Anteisoheptadecanoyl-CoA → CoA + 1,2-dianteisoheptadecanoyl-sn-glycerol 3-phosphate (14-methyl-hexadecanoyl, anteiso-C17) in the cytosol. anteisoheptadecanoyl-1-acylglycerol-3-phosphate O-acyltransferase (EC 2.3.1.51), encoded by WP_000965712.1 or I01_RS06650.
- CTP + H+ + 1,2-dianteisoheptadecanoyl-sn-glycerol 3-phosphate (14-methyl-hexadecanoyl, anteiso-C17) → CDP-1,2-dianteisoheptadecanoylglycerol (14-methyl-hexadecanoyl, anteiso-C17) + Diphosphate in the cytosol. anteisoheptadecanoyl-phosphatidate cytidylyltransferase (EC 2.7.7.41), encoded by I01_RS19965 or WP_000922441.1 or I01_RS14645.
- CDP-1,2-dianteisoheptadecanoylglycerol (14-methyl-hexadecanoyl, anteiso-C17) + Glycerol 3-phosphate → CMP + H+ + Phosphatidylglycerophosphate (14-methyl-hexadecanoyl, anteiso-C17) in the cytosol. anteisoheptadecanoyl-CDPdiacylglycerolsn-glycerol-3-phosphate 3-phosphatidyltransferase (EC 2.7.8.5), encoded by I01_RS12525 or WP_001160187.1 or I01_RS14650.
- H2O + Phosphatidylglycerophosphate (14-methyl-hexadecanoyl, anteiso-C17) → Phosphatidylglycerol (14-methyl-hexadecanoyl, anteiso-C17) + phosphate in the cytosol. anteisoheptadecanoyl-Phosphatidylglycerophosphate phosphohydrolase (EC 3.1.3.27), encoded by (WP_000154049.1 or I01_RS18955) or (WP_001256553.1 or I01_RS15035).
- CDP-1,2-dianteisoheptadecanoylglycerol (14-methyl-hexadecanoyl, anteiso-C17) + L-serine → CMP + H+ + Phosphatidylserine (14-methyl-hexadecanoyl, anteiso-C17) in the cytosol. anteisoheptadecanoyl-CDPdiacylglycerol-serine O-phosphatidyltransferase (EC 2.7.8.8), encoded by I01_RS08930.
- H+ + Phosphatidylserine (14-methyl-hexadecanoyl, anteiso-C17) → CO2 + Phosphatidylethanolamine (14-methyl-hexadecanoyl, anteiso-C17) in the cytosol. anteisoheptadecanoyl-phosphatidylserine decarboxylase (EC 4.1.1.65), encoded by I01_RS00915.